Lactobacillus salivarius SMXD51 (Tjmoutinho/Lactobacillus): Transport
Organism: Ligilactobacillus salivarius SMXD51
93 reactions and 62 genes.
The model file names no subsystems; reactions are grouped by the subsystem or pathway that their identifiers have in BiGG, VMH, KEGG or MetaCyc, so a group may be only a fragment of its pathway.

reaction | equation | compartment | EC | gene rule | PMID
hydrogenase (ubiquinone-8: 2 protons) | 2 H+ [cytosol] + H2 [cytosol] + Ubiquinone-8 [cytosol] => 2 H+ [extracellular] + Ubiquinol-8 [cytosol] | several | 1.18.99.1 | 1108963_._3_._peg_._724 | -
L-methionine R-oxide transport via ABC system | H2O [cytosol] + ATP [cytosol] + L-methionine R-oxide [extracellular] => ADP [cytosol] + Phosphate [cytosol] + H+ [cytosol] + L-methionine R-oxide [cytosol] | several | - | 1108963_._3_._peg_._915 and 1108963_._3_._peg_._916 | -
Lead (Pb+2) ABC transporter | H2O [cytosol] + ATP [cytosol] + Pb [cytosol] => ADP [cytosol] + Phosphate [cytosol] + H+ [cytosol] + Pb [extracellular] | several | - | 1108963_._3_._peg_._106 or 1108963_._3_._peg_._107 or 1108963_._3_._peg_._1098 or 1108963_._3_._peg_._936 | -
glycine transport in/out via proton symport | Glycine [extracellular] + H+ [extracellular] <=> Glycine [cytosol] + H+ [cytosol] | several | 2.A.3.1.- | 1108963_._3_._peg_._1433 or 1108963_._3_._peg_._1434 | -
oligopeptide-transporting ATPase | H2O [cytosol] + ATP [cytosol] + L-alanylglycine [extracellular] => ADP [cytosol] + Phosphate [cytosol] + H+ [cytosol] + L-alanylglycine [cytosol] | several | 3.6.3.23, 3.A.1.5.- | 1108963_._3_._peg_._1062 or 1108963_._3_._peg_._1060 or 1108963_._3_._peg_._1061 or (1108963_._3_._peg_._1058 or 1108963_._3_._peg_._186 or 1108963_._3_._peg_._1884) | -
Dipeptide transport via ABC system (ala-thr) | H2O [cytosol] + ATP [cytosol] + ala-L-Thr-L [extracellular] => ADP [cytosol] + Phosphate [cytosol] + H+ [cytosol] + ala-L-Thr-L [cytosol] | several | 3.A.1.5.- | 1108963_._3_._peg_._1062 or 1108963_._3_._peg_._1060 or 1108963_._3_._peg_._1061 or (1108963_._3_._peg_._1058 or 1108963_._3_._peg_._186 or 1108963_._3_._peg_._1884) | -
Dipeptide transport via ABC system (ala-glu) | H2O [cytosol] + ATP [cytosol] + ala-L-glu-L [extracellular] => ADP [cytosol] + Phosphate [cytosol] + H+ [cytosol] + ala-L-glu-L [cytosol] | several | 3.A.1.5.- | 1108963_._3_._peg_._1062 or 1108963_._3_._peg_._1060 or 1108963_._3_._peg_._1061 or (1108963_._3_._peg_._1058 or 1108963_._3_._peg_._186 or 1108963_._3_._peg_._1884) | -
salicin transport via PEP:Pyr PTS | Phosphoenolpyruvate [cytosol] + Salicin [extracellular] <=> Pyruvate [cytosol] + Salicin-6P [cytosol] | several | - | 1108963_._3_._peg_._288 and 1108963_._3_._peg_._39 and 1108963_._3_._peg_._39 and 1108963_._3_._peg_._39 | -
D-glucosamine transport via PEP:Pyr PTS | Phosphoenolpyruvate [cytosol] + GLUM [extracellular] <=> Pyruvate [cytosol] + D-Glucosamine phosphate [cytosol] | several | - | 1108963_._3_._peg_._288 | -
D-fructose transport via PEP:Pyr PTS | Phosphoenolpyruvate [cytosol] + D-Fructose [extracellular] <=> Pyruvate [cytosol] + D-fructose-1-phosphate [cytosol] | several | - | 1108963_._3_._peg_._288 and 1108963_._3_._peg_._932 and 1108963_._3_._peg_._932 and 1108963_._3_._peg_._932 | -
mannitol transport via PEP:Pyr PTS | Phosphoenolpyruvate [cytosol] + D-Mannitol [extracellular] <=> Pyruvate [cytosol] + D-mannitol-1-phosphate [cytosol] | several | - | 1108963_._3_._peg_._1124 and 1108963_._3_._peg_._1124 and 1108963_._3_._peg_._1125 and 1108963_._3_._peg_._288 | -
maltose transport via PEP:Pyr PTS | Phosphoenolpyruvate [cytosol] + Maltose [extracellular] <=> Pyruvate [cytosol] + maltose-6-phosphate [cytosol] | several | - | 1108963_._3_._peg_._288 | -
sucrose transport via PEP:Pyr PTS | Phosphoenolpyruvate [cytosol] + Sucrose [extracellular] <=> Pyruvate [cytosol] + 6-Phosphosucrose [cytosol] | several | - | 1108963_._3_._peg_._288 and 1108963_._3_._peg_._836 and 1108963_._3_._peg_._836 | -
Galactitol transport via PEP:Pyr PTS | Phosphoenolpyruvate [cytosol] + Dulcose [extracellular] <=> Pyruvate [cytosol] + Galactitol 1-phosphate [cytosol] | several | - | 1108963_._3_._peg_._1717 and 1108963_._3_._peg_._288 | -
N-Acetyl-D-glucosamine transport via PEP:Pyr PTS | Phosphoenolpyruvate [cytosol] + N-Acetyl-D-glucosamine [extracellular] <=> Pyruvate [cytosol] + N-Acetyl-D-glucosamine 6-phosphate [cytosol] | several | - | 1108963_._3_._peg_._288 | -
arbutin transport via PEP:Pyr PTS | Phosphoenolpyruvate [cytosol] + Ursin [extracellular] <=> Pyruvate [cytosol] + Arbutin-6P [cytosol] | several | - | 1108963_._3_._peg_._288 and 1108963_._3_._peg_._39 and 1108963_._3_._peg_._39 and 1108963_._3_._peg_._39 | -
D-sorbitol transport via PEP:Pyr PTS | Phosphoenolpyruvate [cytosol] + Sorbitol [extracellular] <=> Pyruvate [cytosol] + Sorbitol 6-phosphate [cytosol] | several | - | (1108963_._3_._peg_._199 or 1108963_._3_._peg_._380) and 1108963_._3_._peg_._201 and 1108963_._3_._peg_._288 | -
D-mannose transport via PEP:Pyr PTS | Phosphoenolpyruvate [cytosol] + D-Mannose [extracellular] <=> Pyruvate [cytosol] + D-mannose-6-phosphate [cytosol] | several | - | (1108963_._3_._peg_._1650 or 1108963_._3_._peg_._863) or ((1108963_._3_._peg_._1648 or 1108963_._3_._peg_._861) and (1108963_._3_._peg_._1648 or 1108963_._3_._peg_._861) and (1108963_._3_._peg_._1649 or 1108963_._3_._peg_._862) and 1108963_._3_._peg_._288) | -
D-glucose transport via PEP:Pyr PTS | D-Glucose [extracellular] + Phosphoenolpyruvate [cytosol] <=> Pyruvate [cytosol] + D-glucose-6-phosphate [cytosol] | several | - | 1108963_._3_._peg_._288 | -
trehalose transport via PEP:Pyr PTS | Phosphoenolpyruvate [cytosol] + TRHL [extracellular] <=> Pyruvate [cytosol] + Trehalose 6-phosphate [cytosol] | several | - | 1108963_._3_._peg_._1241 and 1108963_._3_._peg_._1241 and 1108963_._3_._peg_._288 | -
cellobiose transport via PEP:Pyr PTS | Phosphoenolpyruvate [cytosol] + CELB [extracellular] <=> Pyruvate [cytosol] + cellobiose 6-phoshate [cytosol] | several | - | 1108963_._3_._peg_._640 | -
Cadmium-translocating P-type ATPase | H2O [cytosol] + ATP [cytosol] + Cd2+ [cytosol] => ADP [cytosol] + Phosphate [cytosol] + H+ [cytosol] + Cd2+ [extracellular] | several | 3.6.3.3, 3.6.3.46, 3.A.3.-.- | 1108963_._3_._peg_._106 or 1108963_._3_._peg_._107 or 1108963_._3_._peg_._1098 or 1108963_._3_._peg_._936 | -
H2Ot5 | H2O [cytosol] => H2O [extracellular] | several | - | - | -
Na+/glutamate symport | L-Glutamate [extracellular] + Na+ [extracellular] <=> L-Glutamate [cytosol] + Na+ [cytosol] | several | - | 1108963_._3_._peg_._376 or 1108963_._3_._peg_._377 | -
glycerol-3-phosphate transport in via proton symport | H+ [extracellular] + Glycerol-3-phosphate [extracellular] <=> H+ [cytosol] + Glycerol-3-phosphate [cytosol] | several | - | 1108963_._3_._peg_._1856 | -
oligopeptide-transporting ATPase | H2O [cytosol] + ATP [cytosol] + Cys-Gly [extracellular] => ADP [cytosol] + Phosphate [cytosol] + H+ [cytosol] + Cys-Gly [cytosol] | several | 3.6.3.23, 3.A.1.5.- | 1108963_._3_._peg_._1062 or 1108963_._3_._peg_._1060 or 1108963_._3_._peg_._1061 or (1108963_._3_._peg_._1058 or 1108963_._3_._peg_._186 or 1108963_._3_._peg_._1884) | -
Ammonia transport via diffusion | NH3 [extracellular] <=> NH3 [cytosol] | several | - | 1108963_._3_._peg_._1005 | -
oligopeptide-transporting ATPase | H2O [cytosol] + ATP [cytosol] + Gly-Met [extracellular] => ADP [cytosol] + Phosphate [cytosol] + H+ [cytosol] + Gly-Met [cytosol] | several | 3.6.3.23, 3.A.1.5.- | 1108963_._3_._peg_._1062 or 1108963_._3_._peg_._1060 or 1108963_._3_._peg_._1061 or (1108963_._3_._peg_._1058 or 1108963_._3_._peg_._186 or 1108963_._3_._peg_._1884) | -
phosphate-transporting ATPase | H2O [cytosol] + ATP [cytosol] + Phosphate [extracellular] <=> ADP [cytosol] + 2 Phosphate [cytosol] + H+ [cytosol] | several | 3.6.3.27, 3.A.1.7.-, 7.3.2.1 | (1108963_._3_._peg_._1396 or 1108963_._3_._peg_._1397) and 1108963_._3_._peg_._1393 and 1108963_._3_._peg_._1394 and 1108963_._3_._peg_._1395 | -
nonpolar-amino-acid-transporting ATPase | H2O [cytosol] + ATP [cytosol] + L-Methionine [extracellular] => ADP [cytosol] + Phosphate [cytosol] + L-Methionine [cytosol] + H+ [cytosol] | several | 3.6.3.22 | 1108963_._3_._peg_._915 and 1108963_._3_._peg_._916 | -
cytochrome oxidase bo3 (ubiquinol-8: 2.5 protons) | 0.5 O2 [cytosol] + 2.5 H+ [cytosol] + Ubiquinol-8 [cytosol] => H2O [cytosol] + 2.5 H+ [extracellular] + Ubiquinone-8 [cytosol] | several | - | 1108963_._3_._peg_._723 and 1108963_._3_._peg_._724 | -
zinc transport via ABC system | H2O [cytosol] + ATP [cytosol] + Zn2+ [extracellular] => ADP [cytosol] + Phosphate [cytosol] + Zn2+ [cytosol] + H+ [cytosol] | several | 3.A.1.15.-, 7.2.2.s | 1108963_._3_._peg_._1154 | -
oligopeptide-transporting ATPase | H2O [cytosol] + ATP [cytosol] + ala-L-asp-L [extracellular] => ADP [cytosol] + Phosphate [cytosol] + H+ [cytosol] + ala-L-asp-L [cytosol] | several | 3.6.3.23, 3.A.1.5.- | 1108963_._3_._peg_._1062 or 1108963_._3_._peg_._1060 or 1108963_._3_._peg_._1061 or (1108963_._3_._peg_._1058 or 1108963_._3_._peg_._186 or 1108963_._3_._peg_._1884) | -
NADH dehydrogenase (demethylmenaquinone-8 & 2.8 protons) | NADH [cytosol] + 3.8 H+ [cytosol] + 2-Demethylmenaquinone 8 [cytosol] <=> NAD [cytosol] + 2.8 H+ [extracellular] + 2-Demethylmenaquinol 8 [cytosol] | several | 1.6.5.3 | 1108963_._3_._peg_._1116 | -
Gly-Phe ABC transporters | H2O [cytosol] + ATP [cytosol] + Gly-Phe [extracellular] => ADP [cytosol] + Phosphate [cytosol] + H+ [cytosol] + Gly-Phe [cytosol] | several | 3.A.1.5.- | 1108963_._3_._peg_._1062 or 1108963_._3_._peg_._1060 or 1108963_._3_._peg_._1061 or (1108963_._3_._peg_._1058 or 1108963_._3_._peg_._186 or 1108963_._3_._peg_._1884) | -
D-serine transport via proton symport | H+ [extracellular] + D-Serine [extracellular] <=> H+ [cytosol] + D-Serine [cytosol] | several | 2.A.3.1.- | 1108963_._3_._peg_._1433 or 1108963_._3_._peg_._1434 | -
SERt2 | L-Serine [extracellular] + H+ [extracellular] <=> L-Serine [cytosol] + H+ [cytosol] | several | 2.A.42.-.- | 1108963_._3_._peg_._1433 or 1108963_._3_._peg_._1434 | -
D-methionine transport via ABC system | H2O [cytosol] + ATP [cytosol] + D-Methionine [extracellular] => ADP [cytosol] + Phosphate [cytosol] + H+ [cytosol] + D-Methionine [cytosol] | several | 7.4.2.j | 1108963_._3_._peg_._915 and 1108963_._3_._peg_._916 | -
Gly-Cys ABC transporters | H2O [cytosol] + ATP [cytosol] + Gly-Cys [extracellular] => ADP [cytosol] + Phosphate [cytosol] + H+ [cytosol] + Gly-Cys [cytosol] | several | 3.A.1.5.- | 1108963_._3_._peg_._1062 or 1108963_._3_._peg_._1060 or 1108963_._3_._peg_._1061 or (1108963_._3_._peg_._1058 or 1108963_._3_._peg_._186 or 1108963_._3_._peg_._1884) | -
Xanthine ion-coupled transport | H+ [extracellular] + XAN [extracellular] <=> H+ [cytosol] + XAN [cytosol] | several | 2.A.40.-.- | 1108963_._3_._peg_._539 | -
NADH dehydrogenase (ubiquinone-8 & 3.5 protons) | NADH [cytosol] + 4.5 H+ [cytosol] + Ubiquinone-8 [cytosol] <=> NAD [cytosol] + 3.5 H+ [extracellular] + Ubiquinol-8 [cytosol] | several | 1.6.5.3 | 1108963_._3_._peg_._1116 | -
oligopeptide-transporting ATPase | H2O [cytosol] + ATP [cytosol] + Gly-Gln [extracellular] => ADP [cytosol] + Phosphate [cytosol] + H+ [cytosol] + Gly-Gln [cytosol] | several | 3.6.3.23, 3.A.1.5.- | 1108963_._3_._peg_._1062 or 1108963_._3_._peg_._1060 or 1108963_._3_._peg_._1061 or (1108963_._3_._peg_._1058 or 1108963_._3_._peg_._186 or 1108963_._3_._peg_._1884) | -
riboflavin transport in via proton symport | H+ [extracellular] + Riboflavin [extracellular] <=> H+ [cytosol] + Riboflavin [cytosol] | several | - | 1108963_._3_._peg_._661 or 1108963_._3_._peg_._662 | -
D-alanine transport via proton symport | H+ [extracellular] + D-Alanine [extracellular] <=> H+ [cytosol] + D-Alanine [cytosol] | several | 2.A.3.1.- | (1108963_._3_._peg_._1433 or 1108963_._3_._peg_._1434) or (1108963_._3_._peg_._1433 or 1108963_._3_._peg_._1434) | -
Na+/malate symporter | L-Malate [extracellular] + Na+ [extracellular] <=> L-Malate [cytosol] + Na+ [cytosol] | several | - | 1108963_._3_._peg_._560 | -
Maltose permease MAL31 | H+ [extracellular] + L-Malate [extracellular] <=> H+ [cytosol] + L-Malate [cytosol] | several | 2.A.56.-.- | 1108963_._3_._peg_._560 | -
L-lysine reversible transport via proton symport | L-Lysine [extracellular] + H+ [extracellular] <=> L-Lysine [cytosol] + H+ [cytosol] | several | - | 1108963_._3_._peg_._955 | -
Gly-Try ABC transporters | H2O [cytosol] + ATP [cytosol] + Gly-Tyr [extracellular] => ADP [cytosol] + Phosphate [cytosol] + H+ [cytosol] + Gly-Tyr [cytosol] | several | 3.A.1.5.- | 1108963_._3_._peg_._1062 or 1108963_._3_._peg_._1060 or 1108963_._3_._peg_._1061 or (1108963_._3_._peg_._1058 or 1108963_._3_._peg_._186 or 1108963_._3_._peg_._1884) | -
ATP phosphohydrolase (ferric-ion-transporting) | H2O [cytosol] + ATP [cytosol] + fe3 [extracellular] => ADP [cytosol] + Phosphate [cytosol] + H+ [cytosol] + fe3 [cytosol] | several | 3.6.3.30, 7.2.2.e | - | -
Proton sodium antiport | H+ [cytosol] + Na+ [extracellular] <=> H+ [extracellular] + Na+ [cytosol] | several | - | 1108963_._3_._peg_._1214 or (1108963_._3_._peg_._1110 or 1108963_._3_._peg_._1111) or ((1108963_._3_._peg_._1110 or 1108963_._3_._peg_._1111) and 1108963_._3_._peg_._655) | -
manganese transport in via proton symport | Mn2+ [extracellular] + H+ [extracellular] => Mn2+ [cytosol] + H+ [cytosol] | several | 2.A.55.-.- | 1108963_._3_._peg_._634 | -
cobalt transport in/out via permease (no H+) | Co2+ [cytosol] <=> Co2+ [extracellular] | several | - | 1108963_._3_._peg_._1779 | -
L-methionine S-oxide transport via ABC system | H2O [cytosol] + ATP [cytosol] + L-Methionine S-oxide [extracellular] => ADP [cytosol] + Phosphate [cytosol] + H+ [cytosol] + L-Methionine S-oxide [cytosol] | several | - | 1108963_._3_._peg_._915 and 1108963_._3_._peg_._916 | -
Transport of a-ketoglutarate, extracellular | 2-Oxoglutarate [extracellular] + H+ [extracellular] <=> 2-Oxoglutarate [cytosol] + H+ [cytosol] | several | 2.A.1.6.- | 1108963_._3_._peg_._560 | -
Mercury (Hg+2) ABC transporter | H2O [cytosol] + ATP [cytosol] + Hg2+ [cytosol] => ADP [cytosol] + Phosphate [cytosol] + H+ [cytosol] + Hg2+ [extracellular] | several | - | 1108963_._3_._peg_._106 or 1108963_._3_._peg_._107 or 1108963_._3_._peg_._1098 or 1108963_._3_._peg_._936 | -
oligopeptide-transporting ATPase | H2O [cytosol] + ATP [cytosol] + Ala-Leu [extracellular] => ADP [cytosol] + Phosphate [cytosol] + H+ [cytosol] + Ala-Leu [cytosol] | several | 3.6.3.23, 3.A.1.5.- | 1108963_._3_._peg_._1062 or 1108963_._3_._peg_._1060 or 1108963_._3_._peg_._1061 or (1108963_._3_._peg_._1058 or 1108963_._3_._peg_._186 or 1108963_._3_._peg_._1884) | -
oligopeptide-transporting ATPase | H2O [cytosol] + ATP [cytosol] + gly-asp-L [extracellular] => ADP [cytosol] + Phosphate [cytosol] + H+ [cytosol] + gly-asp-L [cytosol] | several | 3.6.3.23 | 1108963_._3_._peg_._1062 or 1108963_._3_._peg_._1060 or 1108963_._3_._peg_._1061 or (1108963_._3_._peg_._1058 or 1108963_._3_._peg_._186 or 1108963_._3_._peg_._1884) | -
Hypoxanthine ion-coupled transport | H+ [extracellular] + HYXN [extracellular] <=> H+ [cytosol] + HYXN [cytosol] | several | - | 1108963_._3_._peg_._328 | -
Dipeptide transport via ABC system (gly-pro-L) | H2O [cytosol] + ATP [cytosol] + gly-pro-L [extracellular] => ADP [cytosol] + Phosphate [cytosol] + H+ [cytosol] + gly-pro-L [cytosol] | several | 3.A.1.5.- | 1108963_._3_._peg_._1062 or 1108963_._3_._peg_._1060 or 1108963_._3_._peg_._1061 or (1108963_._3_._peg_._1058 or 1108963_._3_._peg_._186 or 1108963_._3_._peg_._1884) | -
Gly-Leu ABC transporters | H2O [cytosol] + ATP [cytosol] + Gly-Leu [extracellular] => ADP [cytosol] + Phosphate [cytosol] + H+ [cytosol] + Gly-Leu [cytosol] | several | 3.A.1.5.- | 1108963_._3_._peg_._1062 or 1108963_._3_._peg_._1060 or 1108963_._3_._peg_._1061 or (1108963_._3_._peg_._1058 or 1108963_._3_._peg_._186 or 1108963_._3_._peg_._1884) | -
Biotin ABC transporter | H2O [cytosol] + ATP [cytosol] + BIOT [extracellular] => ADP [cytosol] + Phosphate [cytosol] + H+ [cytosol] + BIOT [cytosol] | several | - | 1108963_._3_._peg_._845 | -
O2 transport via diffusion | O2 [extracellular] <=> O2 [cytosol] | several | - | - | -
Dipeptide transport via ABC system (gly-glu) | H2O [cytosol] + ATP [cytosol] + gly-glu-L [extracellular] => ADP [cytosol] + Phosphate [cytosol] + H+ [cytosol] + gly-glu-L [cytosol] | several | - | 1108963_._3_._peg_._1062 or 1108963_._3_._peg_._1060 or 1108963_._3_._peg_._1061 or (1108963_._3_._peg_._1058 or 1108963_._3_._peg_._186 or 1108963_._3_._peg_._1884) | -
oligopeptide-transporting ATPase | H2O [cytosol] + ATP [cytosol] + Ala-Gln [extracellular] => ADP [cytosol] + Phosphate [cytosol] + H+ [cytosol] + Ala-Gln [cytosol] | several | 3.6.3.23, 3.A.1.5.- | 1108963_._3_._peg_._1062 or 1108963_._3_._peg_._1060 or 1108963_._3_._peg_._1061 or (1108963_._3_._peg_._1058 or 1108963_._3_._peg_._186 or 1108963_._3_._peg_._1884) | -
Uracil permease | H+ [extracellular] + Uracil [extracellular] <=> H+ [cytosol] + Uracil [cytosol] | several | 2.A.40.-.- | 1108963_._3_._peg_._1749 | -
Dipeptide transport via ABC system (met-ala) | H2O [cytosol] + ATP [cytosol] + met-L-ala-L [extracellular] => ADP [cytosol] + Phosphate [cytosol] + H+ [cytosol] + met-L-ala-L [cytosol] | several | 3.A.1.5.- | 1108963_._3_._peg_._1062 or 1108963_._3_._peg_._1060 or 1108963_._3_._peg_._1061 or (1108963_._3_._peg_._1058 or 1108963_._3_._peg_._186 or 1108963_._3_._peg_._1884) | -
Dipeptide transport via ABC system (gly-asn) | H2O [cytosol] + ATP [cytosol] + gly-asn-L [extracellular] => ADP [cytosol] + Phosphate [cytosol] + H+ [cytosol] + gly-asn-L [cytosol] | several | 3.A.1.5.- | 1108963_._3_._peg_._1062 or 1108963_._3_._peg_._1060 or 1108963_._3_._peg_._1061 or (1108963_._3_._peg_._1058 or 1108963_._3_._peg_._186 or 1108963_._3_._peg_._1884) | -
Potassium uptake | K+ [extracellular] <=> K+ [cytosol] | several | 1.A.1.-.- | 1108963_._3_._peg_._1463 | -
oligopeptide-transporting ATPase | H2O [cytosol] + ATP [cytosol] + Ala-His [extracellular] => ADP [cytosol] + Phosphate [cytosol] + H+ [cytosol] + Ala-His [cytosol] | several | 3.6.3.23, 3.A.1.5.- | 1108963_._3_._peg_._1062 or 1108963_._3_._peg_._1060 or 1108963_._3_._peg_._1061 or (1108963_._3_._peg_._1058 or 1108963_._3_._peg_._186 or 1108963_._3_._peg_._1884) | -
CO2 transporter via diffusion | CO2 [extracellular] <=> CO2 [cytosol] | several | - | - | -
spermidine transport via ABC system | H2O [cytosol] + ATP [cytosol] + Spermidine [extracellular] => ADP [cytosol] + Phosphate [cytosol] + H+ [cytosol] + Spermidine [cytosol] | several | 3.6.3.31 | - | -
Guanosine ion-coupled transport | H+ [extracellular] + Guanosine [extracellular] => H+ [cytosol] + Guanosine [cytosol] | several | - | - | -
Octadecanoate transport via proton symport | H+ [extracellular] + ocdca [extracellular] => H+ [cytosol] + ocdca [cytosol] | several | - | - | -
ATP-dependent permease AUS1 | Lanosterol [extracellular] => Lanosterol [cytosol] | several | - | - | -
CoA transporter | CoA [extracellular] => CoA [cytosol] | several | - | - | -
NADP transporter | NADP [extracellular] => NADP [cytosol] | several | - | - | -
nonpolar-amino-acid-transporting ATPase | H2O [cytosol] + ATP [cytosol] + L-Isoleucine [extracellular] => ADP [cytosol] + Phosphate [cytosol] + H+ [cytosol] + L-Isoleucine [cytosol] | several | 3.6.3.22 | - | -
folate transport via proton simport | H+ [extracellular] + Folate [extracellular] => H+ [cytosol] + Folate [cytosol] | several | - | - | -
L-tryptophan transport in via proton symport | L-Tryptophan [extracellular] + H+ [extracellular] => L-Tryptophan [cytosol] + H+ [cytosol] | several | 2.A.3.1.- | - | -
nonpolar-amino-acid-transporting ATPase | H2O [cytosol] + ATP [cytosol] + L-Valine [extracellular] => ADP [cytosol] + Phosphate [cytosol] + H+ [cytosol] + L-Valine [cytosol] | several | 3.6.3.22 | - | -
Heme transport via ABC system | H2O [cytosol] + ATP [cytosol] + Heme [extracellular] => ADP [cytosol] + Phosphate [cytosol] + Heme [cytosol] + H+ [cytosol] | several | - | - | -
sulfate transport in via proton symport | Sulfate [extracellular] + H+ [extracellular] => Sulfate [cytosol] + H+ [cytosol] | several | 2.A.53.-.- | - | -
Dephospho-CoA transporter | 2 H+ [extracellular] + Dephospho-CoA [extracellular] => 2 H+ [cytosol] + Dephospho-CoA [cytosol] | several | - | - | -
Menaquinone transport | Menaquinone 7 [extracellular] => Menaquinone 7 [cytosol] | several | - | - | -
calcium transport in/out via proton antiporter | Ca2+ [extracellular] + H+ [cytosol] => Ca2+ [cytosol] + H+ [extracellular] | several | 2.A.19.-.- | - | -
thiamine transport via ABC system | H2O [cytosol] + ATP [cytosol] + Thiamin [extracellular] => ADP [cytosol] + Phosphate [cytosol] + H+ [cytosol] + Thiamin [cytosol] | several | 7.6.2.p | - | -
chlorideion transport out via diffusion | Cl- [extracellular] => Cl- [cytosol] | several | - | - | -
Copper transport via ABC system | H2O [cytosol] + ATP [cytosol] + Cu2+ [extracellular] => ADP [cytosol] + Phosphate [cytosol] + Cu2+ [cytosol] + H+ [cytosol] | several | - | 1108963_._3_._peg_._1053 or 1108963_._3_._peg_._106 or 1108963_._3_._peg_._107 or 1108963_._3_._peg_._1098 or 1108963_._3_._peg_._93 or 1108963_._3_._peg_._936 | -
Copper-transporting ATPase | H2O [cytosol] + ATP [cytosol] + Cu2+ [cytosol] => ADP [cytosol] + Phosphate [cytosol] + Cu2+ [extracellular] + H+ [cytosol] | several | 3.6.3.-, 3.6.3.4, 3.A.3.-.- | 1108963_._3_._peg_._1053 or 1108963_._3_._peg_._106 or 1108963_._3_._peg_._107 or 1108963_._3_._peg_._1098 or 1108963_._3_._peg_._93 or 1108963_._3_._peg_._936 | -
NADH dehydrogenase (menaquinone-8 & 2 protons) | NADH [cytosol] + 3 H+ [cytosol] + Menaquinone 8 [cytosol] => NAD [cytosol] + 2 H+ [extracellular] + Menaquinol 8 [cytosol] | several | 1.6.5.3 | 1108963_._3_._peg_._1116 | -
cytochrome oxidase bd (menaquinol-8: 2 protons) | 0.5 O2 [cytosol] + 2 H+ [cytosol] + Menaquinol 8 [cytosol] => H2O [cytosol] + 2 H+ [extracellular] + Menaquinone 8 [cytosol] | several | - | 1108963_._3_._peg_._724 or 1108963_._3_._peg_._723 | -
Mg2+-importing ATPase | H2O [cytosol] + ATP [cytosol] + Mg [extracellular] => ADP [cytosol] + Phosphate [cytosol] + H+ [cytosol] + Mg [cytosol] | several | 3.6.3.2, 7.2.2.m | - | -
magnesium transport in/out via permease (no H+) | Mg [cytosol] <=> Mg [extracellular] | several | 1.A.35.-.- | 1108963_._3_._peg_._1779 | -